PS_utrecht_gapfilled_RCH2-TRHL-2 (NJPBioInfoProjects/bf768_final_project_psimiae_database): Transport, extracellular
Organism: an organism or community that the file does not name
24 reactions and 12 genes.
The model file names no subsystems; reactions are grouped by the subsystem or pathway that their identifiers have in BiGG, VMH, KEGG or MetaCyc, so a group may be only a fragment of its pathway.

reaction | equation | compartment | EC | gene rule | PMID
nitrite transport in via proton symport, reversible | H+ [extracellular space] + Nitrite [extracellular space] <-> H+ [cytosol] + Nitrite [cytosol] | several | - | PS417_15725 | -
H2Ot5 | H2O [extracellular space] <-> H2O [cytosol] | several | - | - | -
L-lactate reversible transport via proton symport | H+ [extracellular space] + L-Lactate [extracellular space] <-> H+ [cytosol] + L-Lactate [cytosol] | several | - | PS417_24105 | -
Proton sodium antiport | H+ [cytosol] + Na+ [extracellular space] <-> H+ [extracellular space] + Na+ [cytosol] | several | - | PS417_08640 and PS417_13540 and PS417_26485 and PS417_06190 and PS417_10285 | -
acetate reversible transport via proton symport | Acetate [cytosol] + H+ [cytosol] -> Acetate [extracellular space] + H+ [extracellular space] | several | 2.A.1.13.- | - | -
Transport of citrate, extracellular | H+ [extracellular space] + Citrate [extracellular space] <-> H+ [cytosol] + Citrate [cytosol] | several | 2.A.1.6.- | (PS417_19370 and PS417_00520) or PS417_07230 | -
Transport of a-ketoglutarate, extracellular | 2-Oxoglutarate [extracellular space] + H+ [extracellular space] <-> 2-Oxoglutarate [cytosol] + H+ [cytosol] | several | 2.A.1.6.- | PS417_06725 | -
Uracil permease | H+ [extracellular space] + Uracil [extracellular space] <-> H+ [cytosol] + Uracil [cytosol] | several | 2.A.40.-.- | PS417_08045 | -
Methanol diffusion | Methanol [extracellular space] <-> Methanol [cytosol] | several | - | - | -
S-adenosylmethionine permease SAM3 | S-Adenosyl-L-methionine [extracellular space] + H+ [extracellular space] <-> H+ [cytosol] + S-Adenosyl-L-methionine [cytosol] | several | - | - | -
L-alanine transport in via proton symport | H+ [extracellular space] + L-Alanine [extracellular space] <-> L-Alanine [cytosol] + H+ [cytosol] | several | - | - | -
Transport of putrescine, extracellular | H+ [extracellular space] + Putrescine [extracellular space] <-> H+ [cytosol] + Putrescine [cytosol] | several | - | - | -
spermidine transport in via proton antiport | Spermidine [cytosol] + H+ [extracellular space] <-> Spermidine [extracellular space] + H+ [cytosol] | several | - | - | -
Biotin uptake | H+ [extracellular space] + BIOT [extracellular space] <-> H+ [cytosol] + BIOT [cytosol] | several | - | - | -
Cob(1)alamin transport via ABC system (periplasm) | Cbl [extracellular space] + ATP [cytosol] + H2O [cytosol] <-> Cbl [cytosol] + H+ [cytosol] + ADP [cytosol] + Phosphate [cytosol] | several | 3.6.3.33 | - | -
Branched chain amino acid:H+ symporter (Isoleucine) | L-Isoleucine [extracellular space] + H+ [extracellular space] <-> L-Isoleucine [cytosol] + H+ [cytosol] | several | - | - | -
Nicotinate transport (Plasma membrane) | Niacin [extracellular space] <-> Niacin [cytosol] | several | - | - | -
Thiamine transporter | H+ [extracellular space] + Thiamin [extracellular space] <-> H+ [cytosol] + Thiamin [cytosol] | several | - | - | -
ARGt2 | L-Arginine [extracellular space] + H+ [extracellular space] <-> L-Arginine [cytosol] + H+ [cytosol] | several | - | - | -
L-cysteine reversible transport via proton symport | L-Cysteine [extracellular space] + H+ [extracellular space] <-> H+ [cytosol] + L-Cysteine [cytosol] | several | - | - | -
Pantothenate reversible transport via proton symport | H+ [extracellular space] + PAN [extracellular space] <-> H+ [cytosol] + PAN [cytosol] | several | - | - | -
L-proline transport in via proton symport | L-Proline [extracellular space] + H+ [extracellular space] <-> L-Proline [cytosol] + H+ [cytosol] | several | - | - | -
cobalt (Co+2) transport out via proton antiport (periplasm) | H+ [cytosol] + Co2+ [extracellular space] -> H+ [extracellular space] + Co2+ [cytosol] | several | - | - | -
Fructose transport via PEP:Pyr PTS (f6p generating) (periplasm) | Pyruvate [cytosol] + D-fructose-6-phosphate [cytosol] -> Phosphoenolpyruvate [cytosol] + D-Fructose [extracellular space] | several | - | - | -

Genes: PS417_15725, PS417_24105, PS417_08640, PS417_13540, PS417_26485, PS417_06190, PS417_10285, PS417_19370, PS417_00520, PS417_07230, PS417_06725, PS417_08045